One subsystem of AGORA 1.03 Prevotella buccae ATCC 33574, a genome-scale metabolic model of Prevotella buccae ATCC 33574: 7 reactions and 17 genes.

1. 2-dehydro-3-deoxy-6-phosphogalactonate aldolase, EC 4.1.2.21, 4.1.2.55
   2-Dehydro-3-deoxy-D-galactonate 6-phosphate <=> Glyceraldehyde 3-phosphate + pyruvate  (cytosol)
   Genes: g.3531.peg.2092

2. galactose-6-phosphate isomerase
   6-Phospho-D-galactose <=> D-Tagatose 6-phosphate  (cytosol)
   Genes: g.3531.peg.1898

3. b-galactosidase, EC 3.2.1.108, 3.2.1.23
   H2O + Lactose => D-Galactose + D-glucose  (cytosol)
   Genes: (g.3531.peg.1978 or g.3531.peg.1846 or g.3531.peg.2200 or g.3531.peg.1573 or g.3531.peg.2381 or g.3531.peg.1721 or g.3531.peg.2517 or g.3531.peg.2354 or g.3531.peg.2 or g.3531.peg.2499 or g.3531.peg.1161 or g.3531.peg.160) or (g.3531.peg.2517 or g.3531.peg.2354 or g.3531.peg.2 or g.3531.peg.2499 or g.3531.peg.1161 or g.3531.peg.160 or g.3531.peg.1846 or g.3531.peg.1978 or g.3531.peg.2200 or g.3531.peg.1573 or g.3531.peg.2381 or g.3531.peg.1721)

4. Galactokinase
   ATP + D-Galactose => ADP + (2R,3R,4S,5R,6R)-3,4,5-trihydroxy-6-(hydroxymethyl)oxan-2-yl phosphate + H+  (cytosol)
   Genes: g.3531.peg.1042 or g.3531.peg.1936

5. UDPglucose-Hexose-1-Phosphate Uridylyltransferase, EC 2.7.7.12
   (2R,3R,4S,5R,6R)-3,4,5-trihydroxy-6-(hydroxymethyl)oxan-2-yl phosphate + UDPglucose <=> D-Glucose 1-phosphate + UDP-D-galactose(2-)  (cytosol)

6. UTP-Glucose-1-Phosphate Uridylyltransferase
   D-Glucose 1-phosphate + H+ + UTP <=> Diphosphate + UDPglucose  (cytosol)
   Genes: unknown gene

7. UDPglucose 4-Epimerase, EC 5.1.3.2
   UDPglucose <=> UDP-D-galactose(2-)  (cytosol)
   Genes: g.3531.peg.1504

Subsystem: Galactose metabolism